One subsystem of Model Exported from COBRA Toolbox (emilpaulitz/PCM), a genome-scale metabolic model of an organism or community that the file does not name: 4 reactions and 2 genes.

1. ATP:UMP phosphotransferase, EC 2.7.4.14, 2.7.4.22
   Adenosine 5-triphosphate + Uridine 5-phosphate ⇌ Adenosine 5-diphosphate + Uridine diphosphate  (chloroplast)
   Genes: LOC100217180

2. ATP:CMP phosphotransferase, EC 2.7.4.14, 2.7.4.25
   Adenosine 5-triphosphate + Cytidine 5-monophosphate ⇌ Adenosine 5-diphosphate + CDP  (chloroplast)
   Note: Imported from aragem model, gpr from Uniprot

3. ATP:CDP phosphotransferase, EC 2.7.4.6
   Adenosine 5-triphosphate + CDP → Adenosine 5-diphosphate + Cytidine triphosphate  (chloroplast)
   Genes: LOC100283790

4. ATP:UDP phosphotransferase, EC 2.7.4.6
   Adenosine 5-triphosphate + Uridine diphosphate → Adenosine 5-diphosphate + Uridine triphosphate  (chloroplast)
   Genes: LOC100283790

Subsystem: MetaCyc:pyrimidine ribonucleotides interconversion